Beta-alanine metabolism in Clostridium sordellii ATCC 9714
Subsystem of AGORA2 Clostridium sordellii ATCC 9714, a genome-scale metabolic model of Clostridium sordellii ATCC 9714, version 2.01. It holds 4 reactions and 15 genes.

- 4-Aminobutanal + H2O + NAD+ -> 4-Aminobutanoate + 2 H+ + NADH in the cytosol. Aminobutyraldehyde Dehydrogenase (EC 1.2.1.-, 1.2.1.19, 1.2.1.3), encoded by (g.209151.CDS.4130 or g.209151.CDS.4187) or (g.209151.CDS.2838 or g.209151.CDS.2806).
- 4-Aminobutanal + H2O + NADP+ <-> 4-Aminobutanoate + 2 H+ + NADPH in the cytosol. 4-Aminobutyraldehyde:nad[c]+ oxidoreductase (EC 1.2.1.3), encoded by g.209151.CDS.4187 or g.209151.CDS.4130.
- L-aspartate + H+ -> beta-alanine + CO2 in the cytosol. Aspartate 1-Decarboxylase (EC 4.1.1.11, 4.1.1.15), encoded by (g.209151.CDS.765 or g.209151.CDS.149 or g.209151.CDS.841 or g.209151.CDS.884 or g.209151.CDS.598 or g.209151.CDS.746 or g.209151.CDS.237) or (g.209151.CDS.5344 or g.209151.CDS.4379 or g.209151.CDS.4998 or g.209151.CDS.4511).
- beta-Aminopropion aldehyde + H2O + NAD+ -> beta-alanine + 2 H+ + NADH in the cytosol. Beta-Aminopropion Aldehyde:NAD+ Oxidoreductase, encoded by g.209151.CDS.4187 or g.209151.CDS.4130.

Genes: g.209151.CDS.4130, g.209151.CDS.4187, g.209151.CDS.2838, g.209151.CDS.2806, g.209151.CDS.765, g.209151.CDS.149, g.209151.CDS.841, g.209151.CDS.884, g.209151.CDS.598, g.209151.CDS.746, g.209151.CDS.237, g.209151.CDS.5344, g.209151.CDS.4379, g.209151.CDS.4998, g.209151.CDS.4511